Tetracycline biosynthesis in Bacteroides helcogenes (strain ATCC 35417 / DSM 20613 / JCM 6297 / P 36-108)
Subsystem of Path2Models BMID000000141654, a genome-scale metabolic model of Bacteroides helcogenes (strain ATCC 35417 / DSM 20613 / JCM 6297 / P 36-108). It holds 1 reaction and 1 gene.
The model assigns no subsystems; reactions are grouped by the KEGG pathway of their KEGG reaction, so a group may be only a fragment of its pathway. Arrows are two-way because the pipeline did not curate directions.

- H(+) + malonyl-CoA(5-) + ADP + phosphate <-> acetyl-CoA(4-) + ATP + bicarbonate in the intracellular. Acetyl-CoA:carbon-dioxide ligase (ADP-forming) (EC 6.4.1.2), encoded by Bache_2227.